# Nucleotide metabolism - Bdellovibrio bacteriovorus W
KEGG pathway bbw01232
Organism: Bdellovibrio bacteriovorus W (Prokaryotes > Bacteria > Bdellovibrionota > Bdellovibrio)
Genes are placed on KEGG's reference pathway by orthology. The organism may not use every step.
Class: Pathway map

## Deoxyribonucleotide biosynthesis, ADP/GDP/CDP/UDP => dATP/dGTP/dCTP/dUTP (module M00053, complete in this genome)
1. ADP => dADP. dADP + Thioredoxin disulfide + H2O <=> Thioredoxin + ADP (R02017, EC 1.17.4.1). Catalysed by ribonucleoside-diphosphate reductase alpha chain: BDW_04130, BDW_07505; ribonucleoside-diphosphate reductase beta chain: BDW_07510.
2. dADP <=> dATP. ATP + dADP <=> ADP + dATP (R01137, EC 2.7.4.6). Catalysed by nucleoside-diphosphate kinase: BDW_14040.
3. New starting compound: GDP => dGDP. dGDP + Thioredoxin disulfide + H2O <=> GDP + Thioredoxin (R02019, EC 1.17.4.1). Catalysed by ribonucleoside-diphosphate reductase alpha chain: BDW_04130, BDW_07505; ribonucleoside-diphosphate reductase beta chain: BDW_07510.
4. dGDP <=> dGTP. ATP + dGDP <=> ADP + dGTP (R01857, EC 2.7.4.6). Catalysed by nucleoside-diphosphate kinase: BDW_14040.
5. New starting compound: CDP => dCDP. dCDP + Thioredoxin disulfide + H2O <=> Thioredoxin + CDP (R02024, EC 1.17.4.1). Catalysed by ribonucleoside-diphosphate reductase alpha chain: BDW_04130, BDW_07505; ribonucleoside-diphosphate reductase beta chain: BDW_07510.
6. dCDP <=> dCTP. ATP + dCDP <=> ADP + dCTP (R02326, EC 2.7.4.6). Catalysed by nucleoside-diphosphate kinase: BDW_14040.
7. New starting compound: UDP <=> dUDP. dUDP + Thioredoxin disulfide + H2O <=> Thioredoxin + UDP (R02018, EC 1.17.4.1). Catalysed by ribonucleoside-diphosphate reductase alpha chain: BDW_04130, BDW_07505; ribonucleoside-diphosphate reductase beta chain: BDW_07510.
8. dUDP <=> dUTP. ATP + dUDP <=> ADP + dUTP (R02331, EC 2.7.4.6). Catalysed by nucleoside-diphosphate kinase: BDW_14040.

## Pyrimidine deoxyribonucleotide biosynthesis, UDP => dTTP (module M00938, complete in this genome)
1. UDP <=> dUDP. Reaction R02018 (BDW_04130, BDW_07505, BDW_07510), as in step 7 of module M00053.
2. dUDP <=> dUTP. Reaction R02331 (BDW_14040), as in step 8 of module M00053.
3. dUTP => dUMP. dUTP + H2O <=> dUMP + Diphosphate (R02100, EC 3.6.1.23). Catalysed by dUTP diphosphatase: BDW_05320.
4. dUMP => dTMP. dUMP + 5,10-Methylenetetrahydrofolate <=> Dihydrofolate + dTMP (R02101, EC 2.1.1.45). Catalysed by thymidylate synthase: BDW_11825.
5. dTMP => dTDP. ATP + dTMP <=> ADP + dTDP (R02094, EC 2.7.4.9). Catalysed by dTMP kinase: BDW_03595.
6. dTDP <=> dTTP. ATP + dTDP <=> ADP + dTTP (R02093, EC 2.7.4.6). Catalysed by nucleoside-diphosphate kinase: BDW_14040.

## Guanine ribonucleotide biosynthesis, IMP => GDP,GTP (module M00050, complete in this genome)
1. IMP => Xanthosine 5'-phosphate. IMP + NAD+ + H2O <=> Xanthosine 5'-phosphate + NADH + H+ (R01130, EC 1.1.1.205). Catalysed by IMP dehydrogenase: BDW_06615, BDW_07180.
2. Xanthosine 5'-phosphate => GMP. ATP + Xanthosine 5'-phosphate + Ammonia <=> AMP + Diphosphate + GMP (R01230, EC 6.3.5.2). Catalysed by GMP synthase (glutamine-hydrolysing): guaA (BDW_07185). Alternatively: ATP + Xanthosine 5'-phosphate + L-Glutamine + H2O <=> AMP + Diphosphate + GMP + L-Glutamate (R01231, EC 6.3.5.2). Catalysed by GMP synthase (glutamine-hydrolysing): guaA.
3. GMP <=> GDP. ATP + GMP <=> ADP + GDP (R00332, EC 2.7.4.8). Catalysed by guanylate kinase: BDW_05370.
4. GDP <=> GTP. ATP + GDP <=> ADP + GTP (R00330, EC 2.7.4.6). Catalysed by nucleoside-diphosphate kinase: BDW_14040.

## Pyrimidine ribonucleotide biosynthesis, UMP => UDP/UTP,CDP/CTP (module M00052, complete in this genome)
1. UMP <=> UDP. ATP + UMP <=> ADP + UDP (R00158, EC 2.7.4.22). Catalysed by uridylate kinase: BDW_13835.
2. UDP <=> UTP. ATP + UDP <=> ADP + UTP (R00156, EC 2.7.4.6). Catalysed by nucleoside-diphosphate kinase: BDW_14040.
3. UTP => CTP. ATP + UTP + Ammonia <=> ADP + Orthophosphate + CTP (R00571, EC 6.3.4.2). Catalysed by CTP synthase: pyrG (BDW_02775). Alternatively: ATP + UTP + L-Glutamine + H2O <=> ADP + Orthophosphate + CTP + L-Glutamate (R00573, EC 6.3.4.2). Catalysed by CTP synthase: pyrG.
4. CTP <=> CDP. ATP + CDP <=> ADP + CTP (R00570, EC 2.7.4.6). Catalysed by nucleoside-diphosphate kinase: BDW_14040.

## Adenine ribonucleotide biosynthesis, IMP => ADP,ATP (module M00049, complete in this genome)
1. IMP => N6-(1,2-Dicarboxyethyl)-AMP. GTP + IMP + L-Aspartate <=> GDP + Orthophosphate + N6-(1,2-Dicarboxyethyl)-AMP (R01135, EC 6.3.4.4). Catalysed by adenylosuccinate synthase: BDW_04945.
2. N6-(1,2-Dicarboxyethyl)-AMP => AMP. N6-(1,2-Dicarboxyethyl)-AMP <=> Fumarate + AMP (R01083, EC 4.3.2.2). Catalysed by adenylosuccinate lyase: BDW_07015.
3. AMP <=> ADP. ATP + AMP <=> 2 ADP (R00127, EC 2.7.4.3). Catalysed by adenylate kinase: BDW_10855.
4. ADP <=> ATP. ATP + NDP <=> ADP + Nucleoside triphosphate (R00331, EC 2.7.4.6). Catalysed by nucleoside-diphosphate kinase: BDW_14040.

## Guanine ribonucleotide degradation, GMP => Urate (module M00959, partly present)
1. GMP => Guanosine. Reaction R01227. No gene is listed for this step.
2. Guanosine <=> Guanine. Guanosine + Orthophosphate <=> Guanine + alpha-D-Ribose 1-phosphate (R02147, EC 2.4.2.1). Catalysed by purine-nucleoside phosphorylase: BDW_14170; purine-nucleoside/S-methyl-5'-thioadenosine phosphorylase / adenosine deaminase: BDW_13880.
3. Guanine => Xanthine. Guanine + H2O <=> Xanthine + Ammonia (R01676, EC 3.5.4.3). Catalysed by guanine deaminase: BDW_00345.
4. Xanthine => Urate. Reaction R02103 or R02107. No gene is listed for this step.

## Further reactions
  Adenosine => Inosine. Adenosine + H2O <=> Inosine + Ammonia (R01560, EC 3.5.4.4). Catalysed by adenosine deaminase: BDW_12865; purine-nucleoside/S-methyl-5'-thioadenosine phosphorylase / adenosine deaminase: BDW_13880.
  Inosine <=> Hypoxanthine. Inosine + Orthophosphate <=> Hypoxanthine + alpha-D-Ribose 1-phosphate (R01863, EC 2.4.2.1). Catalysed by purine-nucleoside phosphorylase: BDW_14170; purine-nucleoside/S-methyl-5'-thioadenosine phosphorylase / adenosine deaminase: BDW_13880.
  AMP => Adenine. AMP + H2O <=> Adenine + D-Ribose 5-phosphate (R00182, EC 3.2.2.4). Catalysed by AMP nucleosidase: BDW_04235.
  Hypoxanthine => IMP. IMP + Diphosphate <=> Hypoxanthine + 5-Phospho-alpha-D-ribose 1-diphosphate (R01132, EC 2.4.2.8). Catalysed by hypoxanthine phosphoribosyltransferase: BDW_00510, BDW_11815.
  dGMP => Deoxyguanosine. dGMP + H2O <=> Deoxyguanosine + Orthophosphate (R01968, EC 3.1.3.89). Catalysed by 5'-nucleotidase: BDW_10035.
  Deoxyguanosine <=> Guanine. Deoxyguanosine + Orthophosphate <=> Guanine + 2-Deoxy-D-ribose 1-phosphate (R01969, EC 2.4.2.1). Catalysed by purine-nucleoside phosphorylase: BDW_14170.
  Guanine => GMP. GMP + Diphosphate <=> Guanine + 5-Phospho-alpha-D-ribose 1-diphosphate (R01229, EC 2.4.2.8). Catalysed by hypoxanthine phosphoribosyltransferase: BDW_00510, BDW_11815.
  dGMP <=> dGDP. ATP + dGMP <=> ADP + dGDP (R02090, EC 2.7.4.8). Catalysed by guanylate kinase: BDW_05370.
  Uracil => UMP. UMP + Diphosphate <=> Uracil + 5-Phospho-alpha-D-ribose 1-diphosphate (R00966, EC 2.4.2.9). Catalysed by uracil phosphoribosyltransferase: BDW_11810.
  Uridine => UMP. ATP + Uridine <=> ADP + UMP (R00964, EC 2.7.1.48). Catalysed by uridine kinase: BDW_09545.
  Uridine => UMP. GTP + Uridine <=> GDP + UMP (R00968, EC 2.7.1.48). Catalysed by uridine kinase: BDW_09545.
  Uridine <=> Uracil. Uridine + Orthophosphate <=> Uracil + alpha-D-Ribose 1-phosphate (R01876, EC 2.4.2.2). Catalysed by pyrimidine-nucleoside phosphorylase: BDW_14165.
  Cytidine => CMP. ATP + Cytidine <=> ADP + CMP (R00513, EC 2.7.1.48). Catalysed by uridine kinase: BDW_09545.
  CMP <=> CDP. ATP + CMP <=> ADP + CDP (R00512, EC 2.7.4.25). Catalysed by CMP/dCMP kinase: BDW_03725.
  Cytidine => CMP. GTP + Cytidine <=> GDP + CMP (R00517, EC 2.7.1.48). Catalysed by uridine kinase: BDW_09545.
  Cytidine => Uridine. Cytidine + H2O <=> Uridine + Ammonia (R01878, EC 3.5.4.5). Catalysed by cytidine deaminase: BDW_09060.
  Cytidine <=> Cytosine. Cytidine + Orthophosphate <=> Cytosine + alpha-D-Ribose 1-phosphate (R02296, EC 2.4.2.2). Catalysed by pyrimidine-nucleoside phosphorylase: BDW_14165.
  dUMP => dUDP. ATP + dUMP <=> ADP + dUDP (R02098, EC 2.7.4.9). Catalysed by dTMP kinase: BDW_03595.
  dUMP => Deoxyuridine. dUMP + H2O <=> Deoxyuridine + Orthophosphate (R02102, EC 3.1.3.89). Catalysed by 5'-nucleotidase: BDW_10035.
  dCMP => Deoxycytidine. dCMP + H2O <=> Deoxycytidine + Orthophosphate (R01664, EC 3.1.3.89). Catalysed by 5'-nucleotidase: BDW_10035.
  dCMP <=> dCDP. ATP + dCMP <=> ADP + dCDP (R01665, EC 2.7.4.25). Catalysed by CMP/dCMP kinase: BDW_03725.
  Deoxycytidine => Deoxyuridine. Deoxycytidine + H2O <=> Deoxyuridine + Ammonia (R02485, EC 3.5.4.5). Catalysed by cytidine deaminase: BDW_09060.
  dCTP => dUTP. dCTP + H2O <=> dUTP + Ammonia (R02325, EC 3.5.4.13). Catalysed by dCTP deaminase: dcd (BDW_08925).
  dTMP => Thymidine. dTMP + H2O <=> Thymidine + Orthophosphate (R01569, EC 3.1.3.89). Catalysed by 5'-nucleotidase: BDW_10035.
  Thymidine <=> Thymine. Thymidine + Orthophosphate <=> Thymine + 2-Deoxy-D-ribose 1-phosphate (R01570, EC 2.4.2.2). Catalysed by pyrimidine-nucleoside phosphorylase: BDW_14165.
  dTTP => dTMP. dTTP + H2O <=> dTMP + Diphosphate (R11323, EC 3.6.1.9, 3.6.1.-). Catalysed by nucleoside triphosphate diphosphatase: BDW_05060; nucleoside triphosphate pyrophosphatase: BDW_01635.
  Adenosine <=> Adenine. Adenosine + Orthophosphate <=> Adenine + alpha-D-Ribose 1-phosphate (R01561, EC 2.4.2.1). Catalysed by purine-nucleoside phosphorylase: BDW_14170; purine-nucleoside/S-methyl-5'-thioadenosine phosphorylase / adenosine deaminase: BDW_13880.
  Xanthine => Xanthosine 5'-phosphate. Xanthosine 5'-phosphate + Diphosphate <=> Xanthine + 5-Phospho-alpha-D-ribose 1-diphosphate (R02142, EC 2.4.2.8). Catalysed by hypoxanthine phosphoribosyltransferase: BDW_00510, BDW_11815.
  Xanthosine <=> Xanthine. Xanthosine + Orthophosphate <=> Xanthine + alpha-D-Ribose 1-phosphate (R02297, EC 2.4.2.1). Catalysed by purine-nucleoside phosphorylase: BDW_14170.
  ATP => AMP. ATP + H2O <=> AMP + Diphosphate (R00087, EC 3.6.1.9). Catalysed by nucleoside triphosphate diphosphatase: BDW_05060.
  GTP => GMP. GTP + H2O <=> GMP + Diphosphate (R00426, EC 3.6.1.9). Catalysed by nucleoside triphosphate diphosphatase: BDW_05060.
  UTP => UMP. UTP + H2O <=> UMP + Diphosphate (R00662, EC 3.6.1.9, 3.6.1.-). Catalysed by nucleoside triphosphate diphosphatase: BDW_05060; nucleoside triphosphate pyrophosphatase: BDW_01635.
  CTP => CMP. CTP + H2O <=> CMP + Diphosphate (R00515, EC 3.6.1.9, 3.6.1.-). Catalysed by nucleoside triphosphate diphosphatase: BDW_05060; nucleoside triphosphate pyrophosphatase: BDW_01635.
  XTP => Xanthosine 5'-phosphate. XTP + H2O <=> Xanthosine 5'-phosphate + Diphosphate (R02720, EC 3.6.1.66). Catalysed by XTP/dITP diphosphohydrolase: BDW_09725.
  dIDP <=> dITP. ATP + dIDP <=> ADP + dITP (R03530, EC 2.7.4.6). Catalysed by nucleoside-diphosphate kinase: BDW_14040.
  dITP => 2'-Deoxyinosine 5'-phosphate. dITP + H2O <=> 2'-Deoxyinosine 5'-phosphate + Diphosphate (R03531, EC 3.6.1.66). Catalysed by XTP/dITP diphosphohydrolase: BDW_09725.
  2'-Deoxyinosine 5'-phosphate => Deoxyinosine. 2'-Deoxyinosine 5'-phosphate + H2O <=> Deoxyinosine + Orthophosphate (R12958, EC 3.1.3.89). Catalysed by 5'-nucleotidase: BDW_10035.
  Deoxyinosine <=> Hypoxanthine. Deoxyinosine + Orthophosphate <=> Hypoxanthine + 2-Deoxy-D-ribose 1-phosphate (R02748, EC 2.4.2.1). Catalysed by purine-nucleoside phosphorylase: BDW_14170.
  IDP <=> ITP. ATP + IDP <=> ADP + ITP (R00722, EC 2.7.4.6). Catalysed by nucleoside-diphosphate kinase: BDW_14040.
  dAMP <=> dADP. ATP + dAMP <=> ADP + dADP (R01547, EC 2.7.4.3). Catalysed by adenylate kinase: BDW_10855.
  dAMP => Deoxyadenosine. dAMP + H2O <=> Deoxyadenosine + Orthophosphate (R02088, EC 3.1.3.89). Catalysed by 5'-nucleotidase: BDW_10035.
  Deoxyadenosine => Deoxyinosine. Deoxyadenosine + H2O <=> Deoxyinosine + Ammonia (R02556, EC 3.5.4.4). Catalysed by adenosine deaminase: BDW_12865.
  Deoxyadenosine <=> Adenine. Deoxyadenosine + Orthophosphate <=> Adenine + 2-Deoxy-D-ribose 1-phosphate (R02557, EC 2.4.2.1). Catalysed by purine-nucleoside phosphorylase: BDW_14170.

## Modules complete in this genome
  Adenine ribonucleotide biosynthesis, IMP => ADP,ATP (M00049)
  Guanine ribonucleotide biosynthesis, IMP => GDP,GTP (M00050)
  Pyrimidine ribonucleotide biosynthesis, UMP => UDP/UTP,CDP/CTP (M00052)
  Deoxyribonucleotide biosynthesis, ADP/GDP/CDP/UDP => dATP/dGTP/dCTP/dUTP (M00053)
  Pyrimidine deoxyribonucleotide biosynthesis, UDP => dTTP (M00938)
